Fructose and mannose metabolism in Butyricimonas virosa ERR2221144
Subsystem of AGORA2 Butyricimonas virosa ERR2221144, a genome-scale metabolic model of Butyricimonas virosa ERR2221144, version 2.01. It holds 7 reactions and 6 genes.

- D-Fructose 1-phosphate ⇌ Dihydroxyacetone phosphate + D-Glyceraldehyde in the cytosol. D-Fructose 1-Phosphate D-Glyceraldehyde-3-Phosphate-Lyase (EC 4.1.2.13), encoded by ERR2221144.contigs.RAST.CDS.2421. Rhea 30854; KEGG R02568; MetaNetX MNXR99460.
- L-Fuculose 1-phosphate ⇌ Dihydroxyacetone phosphate + (S)-lactaldehyde in the cytosol. L-fuculose 1-phosphate aldolase (EC 4.1.2.17), encoded by ERR2221144.contigs.RAST.CDS.4008. MetaNetX MNXR82812.
- ATP + D-Mannose → ADP + proton + D-Mannose 6-phosphate in the cytosol. Hexokinase (D-Mannose:ATP) (EC 2.7.1.1, 2.7.1.7), no gene assigned. Rhea 11031; KEGG R01326; MetaNetX MNXR95795.
- D-Mannose 6-phosphate ⇌ D-Fructose 6-phosphate in the cytosol. Mannose-6-Phosphate Isomerase (EC 5.3.1.8), encoded by ERR2221144.contigs.RAST.CDS.451. KEGG R01819; MetaNetX MNXR101382.
- D-Mannose 1-phosphate ⇌ D-Mannose 6-phosphate in the cytosol. Phosphomannomutase (EC 5.4.2.8), encoded by ERR2221144.contigs.RAST.CDS.3133. Rhea 11143; KEGG R01818; MetaNetX MNXR101729.
- ATP + D-Fructose → ADP + D-Fructose 6-phosphate + proton in the cytosol. Hexokinase (D-Fructose:ATP) (EC 2.7.1.1, 2.7.1.4), encoded by ERR2221144.contigs.RAST.CDS.1994. KEGG R00867; MetaNetX MNXR100614.
- GDP + proton + D-Mannose 1-phosphate → GDP-alpha-D-mannose(2-) + hydrogenphosphate in the cytosol. Mannose-1-Phosphate Guanylyltransferase (GDP) (EC 2.7.7.22), encoded by ERR2221144.contigs.RAST.CDS.3662. Rhea 12908; KEGG R00883; MetaNetX MNXR101376.